Porphyrin metabolism in Homo sapiens
Subsystem of blankName (saracardoso/Metabolic_Models), a genome-scale metabolic model of Homo sapiens. It holds 18 reactions and 18 genes.

1. MAR04657, EC 2.3.1.37
   2-amino-3-oxoadipate + H+ → 5-aminolevulinate + CO2  (mitochondria)
   Genes: ALAS1 or ALAS2 or CPNE7
   Evidence: PMID 7592562

2. MAR04744, EC 4.2.1.24
   2 5-aminolevulinate → H+ + 2 H2O + porphobilinogen  (cytosol)
   Genes: ALAD
   Evidence: PMID 15144063, 2394940

3. MAR04746, EC 2.5.1.61
   H2O + 4 porphobilinogen → 4 H+ + hydroxymethylbilane + 4 NH3  (cytosol)
   Genes: HMBS
   Evidence: PMID 1418238

4. MAR04748, EC 4.2.1.75
   hydroxymethylbilane → H2O + uroporphyrinogen III  (cytosol)
   Genes: UROS
   Evidence: PMID 3138984, 6466301, 7092213

5. MAR04750, EC 4.1.1.37
   4 H+ + uroporphyrinogen III → 4 CO2 + coproporphyrinogen III  (cytosol)
   Genes: UROD

6. MAR04752, EC 1.3.3.3
   coproporphyrinogen III + 2 H+ + O2 → 2 CO2 + 2 H2O + protoporphyrinogen IX  (cytosol)
   Genes: CPOX
   Evidence: PMID 11248690, 16176984, 16239244

7. MAR04757, EC 1.3.3.4
   3 O2 + protoporphyrinogen IX → 3 H2O2 + protoporphyrin  (cytosol)
   Genes: PPOX

8. MAR04770
   coproporphyrin III + 6 H+ ⇌ coproporphyrinogen III  (cytosol)
   Evidence: PMID 11281297

9. MAR04769
   6 H+ + uroporphyrin I ⇌ uroporphyrinogen III  (cytosol)
   Evidence: PMID 11281297

10. MAR04771
   H2O + uroporphyrinogen I ⇌ hydroxymethylbilane  (cytosol)

11. MAR04755, EC 1.3.3.4
   3 O2 + protoporphyrinogen IX → 3 H2O2 + protoporphyrin  (mitochondria)
   Genes: PPOX
   Evidence: PMID 14535846, 16621625, 9578577

12. MAR04758, EC 4.99.1.1
   Fe2+ [mitochondria] + protoporphyrin [mitochondria] → 2 H+ [cytosol] + heme [mitochondria]
   Genes: FECH
   Evidence: PMID 11175906, 11215517, 11853551, 11947230, 1624416, 182145, 2310748, 3196293, 3702737, 406931, 6425295, 7309736, 8818224, 9712849, 9808757

13. MAR04764, EC 1.3.1.24
   biliverdin + H+ + NADH → bilirubin + NAD+  (cytosol)
   Genes: BLVRB or BLVRA

14. MAR04772, EC 4.1.1.37
   4 H+ + uroporphyrinogen I → 4 CO2 + coproporphyrinogen I  (cytosol)
   Genes: UROD
   Evidence: PMID 17360334

15. MAR04773
   coproporphyrin I + 6 H+ ⇌ coproporphyrinogen I  (cytosol)
   Evidence: PMID 11281297

16. MAR08634, EC 1.5.1.30, 1.3.1.24
   biliverdin + H+ + NADPH → bilirubin + NADP+  (cytosol)
   Genes: BLVRB or BLVRA

17. MAR03991, EC 1.16.3.1
   4 Fe2+ + 4 H+ + O2 → 4 Fe3+ + 2 H2O  (extracellular)
   Genes: CP or HPS3 or FXN or FTH1 or FTMT
   Evidence: PMID 16405854, 2154449, 9162052, 9722559 Closed in the default model.

18. MAR06395, EC 1.-.-.-
   ascorbate + 2 Fe3+ → dehydroascorbic acid + 2 Fe2+ + 2 H+  (extracellular)
   Genes: CYBRD1